SRR9220176.asm1 (Gibbons-Lab/2021_microbiome_course_data): Energy Production and Conversion
Organism: an organism or community that the file does not name
5 reactions and 6 genes.
The model file names no subsystems; reactions are grouped by the subsystem or pathway that their identifiers have in BiGG, VMH, KEGG or MetaCyc, so a group may be only a fragment of its pathway.

reaction | equation | compartment | EC | gene rule | PMID
Salicin 6-phosphate glucohydrolase | H2O + Salicin 6-phosphate ⇌ 2-(Hydroxymethyl)phenol + Beta D glucose 6 phosphate | cytosol | - | k141_17_15 | -
Glyceraldehyde-3-phosphate dehydrogenase | Glyceraldehyde 3-phosphate + NAD+ + Phosphate → 3-Phospho-D-glyceroyl phosphate + NADH + H+ | cytosol | - | k141_313_50 | -
Phosphofructokinase (s7p) | ATP + Sedoheptulose 7-phosphate → ADP + Sedoheptulose 1,7-bisphosphate + H+ | cytosol | - | k141_250_11 | -
D-ribulokinase (reversible) | ATP + D-Ribulose → ADP + D-Ribulose 5-phosphate + H+ | cytosol | - | k141_124_36 | -
Succinate dehydrogenase dehydrogenase (menaquinone 8 as acceptor) | FAD + 2 H+ + Menaquinone 7 + Succinate → FADH2 + Fumarate + Menaquinol 7 | cytosol | - | k141_58_95 and k141_58_96 | -